Transport in Pseudomonas aeruginosa PAO1 (part 2 of 16)
Subsystem of Model exported by TranSyT software (ecunha1996/transyt_paper), a genome-scale metabolic model of Pseudomonas aeruginosa PAO1. It holds 3493 reactions and 406 genes.
The model file names no subsystems; reactions are grouped by the subsystem or pathway that their identifiers have in BiGG, VMH, KEGG or MetaCyc, so a group may be only a fragment of its pathway.

230. TR1900005
   3 Na [external] + Phosphoric acid [external] <-> 3 Na [internal] + Phosphoric acid [internal]
   Genes: PA4822 or PA5473

231. TI0000009
   Phosphoric acid [internal] -> Phosphoric acid [external]
   Genes: mscL [PA4614] or PA4394 or PA5022

232. TO1000009
   Phosphoric acid [external] + H+ [external] -> H+ [internal] + Phosphoric acid [internal]
   Genes: PA3839 or PA5207 or PA4292 or PA0450

233. TR1100009
   Na [external] + Phosphoric acid [external] <-> Na [internal] + Phosphoric acid [internal]
   Genes: PA4292

234. TR2900228
   Glycerophosphoric acid [external] + Phosphoric acid [internal] <-> Glycerophosphoric acid [internal] + Phosphoric acid [external]
   Genes: glpT [PA5235]

235. TO0000009
   Phosphoric acid [external] -> Phosphoric acid [internal]
   Genes: PA0240 or opdK [PA4898] or mscL [PA4614] or PA1037

236. TI2903650
   Phosphoric acid [internal] + Aldohexose 6-phosphate [external] -> Aldohexose 6-phosphate [internal] + Phosphoric acid [external]
   Genes: glpT [PA5235]

237. TO1100009
   Na [external] + Phosphoric acid [external] -> Na [internal] + Phosphoric acid [internal]
   Genes: PA3839 or PA5207 or PA4292 or PA0450

238. TI2903651
   beta-D-Glucose 6-phosphate [external] + Phosphoric acid [internal] -> beta-D-Glucose 6-phosphate [internal] + Phosphoric acid [external]
   Genes: glpT [PA5235]

239. TZ2900062
   2 Phosphoric acid [internal] + H+ [external] <-> H+ [internal] + 2 Phosphoric acid [external]
   Genes: PA1951

240. TR1000009
   Phosphoric acid [external] + H+ [external] <-> H+ [internal] + Phosphoric acid [internal]
   Genes: PA4822 or PA4292 or PA5473

241. TI2903649
   d-glucose 6-phosphate [external] + Phosphoric acid [internal] -> Phosphoric acid [external] + d-glucose 6-phosphate [internal]
   Genes: glpT [PA5235]

242. TR0000009
   Phosphoric acid [internal] <-> Phosphoric acid [external]
   Genes: oprO [PA3280] or hscA [PA3810] or oprP [PA3279] or dnaK [PA4761]

243. TR0000079
   d-glucose 6-phosphate [external] <-> d-glucose 6-phosphate [internal]
   Genes: oprB [PA3186] or PA2291

244. TR0000863
   beta-D-Glucose 6-phosphate [external] <-> beta-D-Glucose 6-phosphate [internal]
   Genes: oprB [PA3186] or PA2291

245. TI1100153
   Na [internal] + Benzoic acid [internal] -> Benzoic acid [external] + Na [external]
   Genes: pcaK [PA0235]

246. TO1100153
   Benzoic acid [external] + Na [external] -> Na [internal] + Benzoic acid [internal]
   Genes: PA4900

247. TI1000153
   Benzoic acid [internal] + H+ [internal] -> Benzoic acid [external] + H+ [external]
   Genes: pcaK [PA0235]

248. TO0000153
   Benzoic acid [external] -> Benzoic acid [internal]
   Genes: PA0240 or opdK [PA4898] or PA2213

249. TO1900027
   Benzoic acid [external] + 4 H+ [external] -> Benzoic acid [internal] + 4 H+ [internal]
   Genes: dctA [PA1183]

250. TO1000153
   Benzoic acid [external] + H+ [external] -> Benzoic acid [internal] + H+ [internal]
   Genes: PA4900 or PA1651

251. TR1900008
   Na [external] + H+ [external] <-> Na [internal] + H+ [internal]
   Genes: PA2533

252. TI1100185
   D-Arabinose [internal] + Na [internal] -> D-Arabinose [external] + Na [external]
   Genes: pcaT [PA0229] or PA5530

253. TR0000185
   D-Arabinose [internal] <-> D-Arabinose [external]
   Genes: oprB [PA3186] or PA2291

254. TO1100137
   Na [external] + 2-Hydroxytricarballylic acid [external] -> 2-Hydroxytricarballylic acid [internal] + Na [internal]
   Genes: PA0703 or PA4343 or citA [PA5476]

255. TR1900020
   L-Glutamic acid [external] + 2 Na [external] <-> L-Glutamic acid [internal] + 2 Na [internal]
   Genes: gltS [PA3176]

256. TI0000023
   L-Glutamic acid [internal] -> L-Glutamic acid [external]
   Genes: PA4783

257. TO3000385
   Water [internal] + L-Glutamic acid [external] + Adenosine 5'-triphosphate [internal] -> L-Glutamic acid [internal] + adenosine 5'-diphosphate [internal] + Phosphoric acid [internal]
   Genes: (PA1340 and PA1339 and PA1341 and PA1342) or (PA1807 and PA1810 and PA1808 and PA1809)

258. TR1900027
   L-Glutamic acid [external] + 2 H+ [external] <-> L-Glutamic acid [internal] + 2 H+ [internal]
   Genes: gltP [PA5479]

259. TR1900026
   L-Glutamic acid [external] + 4 H+ [external] <-> L-Glutamic acid [internal] + 4 H+ [internal]
   Genes: gltP [PA5479]

260. TR1100023
   L-Glutamic acid [external] + Na [external] <-> L-Glutamic acid [internal] + Na [internal]
   Genes: gltS [PA3176]

261. TI1100024
   2-Oxoglutarate [internal] + Na [internal] -> Na [external] + 2-Oxoglutarate [external]
   Genes: pcaT [PA0229] or PA5530

262. TO0000024
   2-Oxoglutarate [external] -> 2-Oxoglutarate [internal]
   Genes: PA5544 and PA5545

263. TI1000024
   2-Oxoglutarate [internal] + H+ [internal] -> 2-Oxoglutarate [external] + H+ [external]
   Genes: pcaT [PA0229] or PA5530

264. TO1000024
   2-Oxoglutarate [external] + H+ [external] -> 2-Oxoglutarate [internal] + H+ [internal]
   Genes: (PA5544 and PA5545) or pcaT [PA0229] or PA5530

265. TO1100136
   Hydroxybenzenecarboxylic acid [external] + Na [external] -> Hydroxybenzenecarboxylic acid [internal] + Na [internal]
   Genes: PA2472 or PA2006 or pcaK [PA0235]

266. TI1100029
   Na [internal] + acetate [internal] -> Na [external] + acetate [external]
   Genes: PA3709 or pcaT [PA0229]

267. TO1000029
   acetate [external] + H+ [external] -> H+ [internal] + acetate [internal]
   Genes: PA3709

268. TI3000465
   OH- [internal] + Adenosine 5'-triphosphate [internal] + acetate [internal] -> H+ [internal] + adenosine 5'-diphosphate [internal] + Phosphoric acid [internal] + acetate [external]
   Genes: PA3019 or PA4595

269. TO1100029
   Na [external] + acetate [external] -> Na [internal] + acetate [internal]
   Genes: PA3709 or PA3234

270. TR1100029
   Na [external] + acetate [external] <-> Na [internal] + acetate [internal]
   Genes: PA3234

271. TI2000029
   acetate [internal] + H+ [external] -> H+ [internal] + acetate [external]
   Genes: oprM [PA0427] and mexA [PA0425] and mexB [PA0426]

272. TO1900252
   1-(4-hydroxy-2-methylpyrimid-5-ylmethyl)-3-(2-hydroxyethyl)-2-methylpyridinium [external] + acetate [external] -> 1-(4-hydroxy-2-methylpyrimid-5-ylmethyl)-3-(2-hydroxyethyl)-2-methylpyridinium [internal] + acetate [internal]
   Genes: PA3234

273. TR1000029
   acetate [external] + H+ [external] <-> H+ [internal] + acetate [internal]
   Genes: PA3234

274. TI1000029
   H+ [internal] + acetate [internal] -> acetate [external] + H+ [external]
   Genes: PA3709 or pcaT [PA0229]

275. TO1900254
   acetate [external] + pyrithiamine [external] -> acetate [internal] + pyrithiamine [internal]
   Genes: PA3234

276. TI2023943
   pyrithiamine [internal] + H+ [external] -> H+ [internal] + pyrithiamine [external]
   Genes: secD [PA3821] and secF [PA3820]

277. TR0023943
   pyrithiamine [internal] <-> pyrithiamine [external]
   Genes: (xcpQ [PA3105] and PA2289) or oprB [PA3186] or PA2604 or PA2291 or hscA [PA3810] or dnaK [PA4761]

278. TO0023943
   pyrithiamine [external] -> pyrithiamine [internal]
   Genes: PA1037 or PA5568 or mscL [PA4614]

279. TI0023943
   pyrithiamine [internal] -> pyrithiamine [external]
   Genes: mscL [PA4614] or PA4394 or PA5022

280. TI3000033
   Water [internal] + Adenosine 5'-triphosphate [internal] + pyrithiamine [internal] -> adenosine 5'-diphosphate [internal] + Phosphoric acid [internal] + pyrithiamine [external]
   Genes: (aprD [PA1246] and aprE [PA1247]) or (PA2858 and PA2857)

281. TO1900256
   Trimethylsulfonium [external] + acetate [external] -> Trimethylsulfonium [internal] + acetate [internal]
   Genes: PA3234

282. TI0000740
   Trimethylsulfonium [internal] -> Trimethylsulfonium [external]
   Genes: mscL [PA4614] or PA4394 or PA5022

283. TR0000740
   Trimethylsulfonium [internal] <-> Trimethylsulfonium [external]
   Genes: (xcpQ [PA3105] and PA2289) or oprB [PA3186] or PA2604 or PA2291 or hscA [PA3810] or dnaK [PA4761]

284. TO0000740
   Trimethylsulfonium [external] -> Trimethylsulfonium [internal]
   Genes: PA1037 or PA5568 or mscL [PA4614]

285. TI3000012
   Water [internal] + Trimethylsulfonium [internal] + Adenosine 5'-triphosphate [internal] -> Trimethylsulfonium [external] + adenosine 5'-diphosphate [internal] + Phosphoric acid [internal]
   Genes: (aprD [PA1246] and aprE [PA1247]) or (PA2858 and PA2857)

286. TI2000740
   Trimethylsulfonium [internal] + H+ [external] -> Trimethylsulfonium [external] + H+ [internal]
   Genes: secD [PA3821] and secF [PA3820]

287. TO1900026
   acetate [external] + 4 H+ [external] -> 4 H+ [internal] + acetate [internal]
   Genes: dctA [PA1183]

288. TI2023944
   1-(4-hydroxy-2-methylpyrimid-5-ylmethyl)-3-(2-hydroxyethyl)-2-methylpyridinium [internal] + H+ [external] -> 1-(4-hydroxy-2-methylpyrimid-5-ylmethyl)-3-(2-hydroxyethyl)-2-methylpyridinium [external] + H+ [internal]
   Genes: secD [PA3821] and secF [PA3820]

289. TR0023944
   1-(4-hydroxy-2-methylpyrimid-5-ylmethyl)-3-(2-hydroxyethyl)-2-methylpyridinium [internal] <-> 1-(4-hydroxy-2-methylpyrimid-5-ylmethyl)-3-(2-hydroxyethyl)-2-methylpyridinium [external]
   Genes: (xcpQ [PA3105] and PA2289) or oprB [PA3186] or PA2604 or PA2291 or hscA [PA3810] or dnaK [PA4761]

290. TO0023944
   1-(4-hydroxy-2-methylpyrimid-5-ylmethyl)-3-(2-hydroxyethyl)-2-methylpyridinium [external] -> 1-(4-hydroxy-2-methylpyrimid-5-ylmethyl)-3-(2-hydroxyethyl)-2-methylpyridinium [internal]
   Genes: PA1037 or PA5568 or mscL [PA4614]

291. TI0023944
   1-(4-hydroxy-2-methylpyrimid-5-ylmethyl)-3-(2-hydroxyethyl)-2-methylpyridinium [internal] -> 1-(4-hydroxy-2-methylpyrimid-5-ylmethyl)-3-(2-hydroxyethyl)-2-methylpyridinium [external]
   Genes: mscL [PA4614] or PA4394 or PA5022

292. TI3000003
   Water [internal] + 1-(4-hydroxy-2-methylpyrimid-5-ylmethyl)-3-(2-hydroxyethyl)-2-methylpyridinium [internal] + Adenosine 5'-triphosphate [internal] -> 1-(4-hydroxy-2-methylpyrimid-5-ylmethyl)-3-(2-hydroxyethyl)-2-methylpyridinium [external] + adenosine 5'-diphosphate [internal] + Phosphoric acid [internal]
   Genes: (aprD [PA1246] and aprE [PA1247]) or (PA2858 and PA2857)

293. TR1100040
   Glyoxylate [external] + Na [external] <-> Na [internal] + Glyoxylate [internal]
   Genes: PA3234

294. TR1100033
   Na [external] + Aminoacetic acid [external] <-> Aminoacetic acid [internal] + Na [internal]
   Genes: PA2533

295. TI0000033
   Aminoacetic acid [internal] -> Aminoacetic acid [external]
   Genes: PA4783

296. TO0000033
   Aminoacetic acid [external] -> Aminoacetic acid [internal]
   Genes: oprG [PA4067]

297. TR1000033
   Aminoacetic acid [external] + H+ [external] <-> Aminoacetic acid [internal] + H+ [internal]
   Genes: aroP2 [PA0866] or PA2533

298. TR0000033
   Aminoacetic acid [internal] <-> Aminoacetic acid [external]
   Genes: glpF [PA3581]

299. TO1000033
   Aminoacetic acid [external] + H+ [external] -> Aminoacetic acid [internal] + H+ [internal]
   Genes: PA3934 or lysP [PA4628] or PA2533 or PA3641 or PA0220

300. TO3001096
   Water [internal] + Adenosine 5'-triphosphate [internal] + Aminoacetic acid [external] -> Aminoacetic acid [internal] + adenosine 5'-diphosphate [internal] + Phosphoric acid [internal]
   Genes: (PA1807 and PA1810 and PA1808 and PA1809) or (PA3891 and PA3890 and PA3889 and PA3888)

301. TO1100033
   Na [external] + Aminoacetic acid [external] -> Aminoacetic acid [internal] + Na [internal]
   Genes: PA2533 or PA3641

302. TI0000971
   Na [internal] -> Na [external]
   Genes: mscL [PA4614] or PA4394 or PA5022

303. TO1100139
   Hydroxyacetic acid [external] + Na [external] -> Na [internal] + Hydroxyacetic acid [internal]
   Genes: PA3709

304. TR1100139
   Hydroxyacetic acid [external] + Na [external] <-> Na [internal] + Hydroxyacetic acid [internal]
   Genes: PA3234

305. TR1000139
   Hydroxyacetic acid [external] + H+ [external] <-> Hydroxyacetic acid [internal] + H+ [internal]
   Genes: PA3234

306. TI1104073
   4-Hydroxy-3-methoxybenzoic acid [internal] + Na [internal] -> 4-Hydroxy-3-methoxybenzoic acid [external] + Na [external]
   Genes: PA4903

307. TO1100130
   Na [external] + L-2-Hydroxybutanedioic acid [external] -> Na [internal] + L-2-Hydroxybutanedioic acid [internal]
   Genes: pcaT [PA0229]

308. TR1100186
   D-2-Aminoglutaric acid [external] + Na [external] <-> D-2-Aminoglutaric acid [internal] + Na [internal]
   Genes: gltS [PA3176]

309. TR1900024
   D-2-Aminoglutaric acid [external] + 4 H+ [external] <-> D-2-Aminoglutaric acid [internal] + 4 H+ [internal]
   Genes: gltP [PA5479]

310. TI0000186
   D-2-Aminoglutaric acid [internal] -> D-2-Aminoglutaric acid [external]
   Genes: PA4783

311. TO1100186
   D-2-Aminoglutaric acid [external] + Na [external] -> D-2-Aminoglutaric acid [internal] + Na [internal]
   Genes: gltS [PA3176]

312. TR0000971
   Na [internal] <-> Na [external]
   Genes: oprB [PA3186] or PA2604 or PA2291 or hscA [PA3810] or dnaK [PA4761]

313. TO1100141
   Na [external] + Propanoate [external] -> Na [internal] + Propanoate [internal]
   Genes: PA3234

314. TZ2900002
   Na [external] + H+ [internal] <-> Na [internal] + H+ [external]
   Genes: PA3660 or nhaB [PA1820] or nhaP [PA3887] or PA5021

315. TI1101629
   Na [internal] + beta-L-Arabinose [internal] -> beta-L-Arabinose [external] + Na [external]
   Genes: pcaT [PA0229] or PA5530

316. TO1102777
   4-Methylmuconolactone [external] + Na [external] -> Na [internal] + 4-Methylmuconolactone [internal]
   Genes: PA2114

317. TI1101698
   alpha-l-arabinose [internal] + Na [internal] -> alpha-l-arabinose [external] + Na [external]
   Genes: pcaT [PA0229] or PA5530

318. TO1100129
   Na [external] + 2-Pyrrolidinecarboxylic acid [external] -> Na [internal] + 2-Pyrrolidinecarboxylic acid [internal]
   Genes: PA3271 or PA5370 or putP [PA0783] or PA3234 or citA [PA5476]

319. TI0000129
   2-Pyrrolidinecarboxylic acid [internal] -> 2-Pyrrolidinecarboxylic acid [external]
   Genes: PA4783

320. TO0000129
   2-Pyrrolidinecarboxylic acid [external] -> 2-Pyrrolidinecarboxylic acid [internal]
   Genes: oprD [PA0958] or opdB [PA2700] or oprG [PA4067]

321. TR1000129
   2-Pyrrolidinecarboxylic acid [external] + H+ [external] <-> 2-Pyrrolidinecarboxylic acid [internal] + H+ [internal]
   Genes: aroP1 [PA3000] or PA0789 or PA5097

322. TO3001098
   Water [internal] + Adenosine 5'-triphosphate [internal] + 2-Pyrrolidinecarboxylic acid [external] -> 2-Pyrrolidinecarboxylic acid [internal] + adenosine 5'-diphosphate [internal] + Phosphoric acid [internal]
   Genes: (PA1807 and PA1810 and PA1808 and PA1809) or (PA5378 and PA5094 and PA5377) or (PA5094 and PA5095) or (PA5094 and PA5095 and PA5096)

323. TO1000129
   2-Pyrrolidinecarboxylic acid [external] + H+ [external] -> 2-Pyrrolidinecarboxylic acid [internal] + H+ [internal]
   Genes: aroP1 [PA3000] or PA3934 or PA0789 or gabP [PA0129] or PA5370 or lysP [PA4628] or PA5097 or PA2079 or PA0220 or citA [PA5476]

324. TI3000022
   Water [internal] + Na [internal] + Adenosine 5'-triphosphate [internal] -> Na [external] + adenosine 5'-diphosphate [internal] + Phosphoric acid [internal]
   Genes: PA2858 and PA2857

325. TO1100180
   Na [external] + ethanedioic acid [external] -> Na [internal] + ethanedioic acid [internal]
   Genes: pcaT [PA0229]

326. TI1100224
   Na [internal] + L-Arabinopyranose [internal] -> Na [external] + L-Arabinopyranose [external]
   Genes: pcaT [PA0229] or PA5530

327. TR0000224
   L-Arabinopyranose [internal] <-> L-Arabinopyranose [external]
   Genes: oprB [PA3186] or PA2291

328. TZ3101342
   Water [internal] + Na [external] + Adenosine 5'-triphosphate [internal] + H+ [internal] -> Na [internal] + adenosine 5'-diphosphate [internal] + Phosphoric acid [internal] + H+ [external]
   Genes: PA1429

329. TO1100159
   Na [external] + l-lactic acid [external] -> Na [internal] + l-lactic acid [internal]
   Genes: PA3709

330. TO1100150
   Na [external] + Cyanide [external] -> Na [internal] + Cyanide [internal]
   Genes: PA3839

331. TI0000150
   Cyanide [internal] -> Cyanide [external]
   Genes: mscL [PA4614] or PA4394 or PA5022

332. TO0000150
   Cyanide [external] -> Cyanide [internal]
   Genes: PA0240 or opdK [PA4898] or mscL [PA4614] or PA1037

333. TZ2900048
   2 Cyanide [internal] + H+ [external] <-> H+ [internal] + 2 Cyanide [external]
   Genes: PA1951

334. TR0000150
   Cyanide [internal] <-> Cyanide [external]
   Genes: oprO [PA3280] or hscA [PA3810] or oprP [PA3279] or dnaK [PA4761]

335. TO1000150
   Cyanide [external] + H+ [external] -> H+ [internal] + Cyanide [internal]
   Genes: PA3839

336. TO1100156
   Na [external] + 2-Amino-3-methylbutyric acid [external] -> 2-Amino-3-methylbutyric acid [internal] + Na [internal]
   Genes: braB [PA1590] or braZ [PA1971]

337. TI0000156
   2-Amino-3-methylbutyric acid [internal] -> 2-Amino-3-methylbutyric acid [external]
   Genes: PA4783

338. TO0000156
   2-Amino-3-methylbutyric acid [external] -> 2-Amino-3-methylbutyric acid [internal]
   Genes: oprG [PA4067]

339. TO3001052
   OH- [internal] + Adenosine 5'-triphosphate [internal] + 2-Amino-3-methylbutyric acid [external] -> 2-Amino-3-methylbutyric acid [internal] + H+ [internal] + adenosine 5'-diphosphate [internal] + Phosphoric acid [internal]
   Genes: (braD [PA1073] and braC [PA1074] and braF [PA1071] and braE [PA1072] and braG [PA1070] and PA4913) or (PA1807 and PA1810 and PA1808 and PA1809) or (braD [PA1073] and braC [PA1074] and braF [PA1071] and braE [PA1072] and braG [PA1070]) or (PA5152 and PA5153 and PA5154 and PA5155)

340. TO1000156
   2-Amino-3-methylbutyric acid [external] + H+ [external] -> 2-Amino-3-methylbutyric acid [internal] + H+ [internal]
   Genes: braB [PA1590] or PA3934 or lysP [PA4628] or braZ [PA1971] or PA0220

341. TO0000971
   Na [external] -> Na [internal]
   Genes: mscL [PA4614] or PA1037

342. TO1100996
   Na [external] + Maleate [external] -> Na [internal] + Maleate [internal]
   Genes: pcaT [PA0229]

343. TO1100107
   L-Leucine [external] + Na [external] -> Na [internal] + L-Leucine [internal]
   Genes: braB [PA1590] or braZ [PA1971]

344. TI0000107
   L-Leucine [internal] -> L-Leucine [external]
   Genes: PA4783

345. TO0000107
   L-Leucine [external] -> L-Leucine [internal]
   Genes: oprG [PA4067]

346. TI2000107
   L-Leucine [internal] + H+ [external] -> L-Leucine [external] + H+ [internal]
   Genes: PA4757

347. TO3001050
   L-Leucine [external] + OH- [internal] + Adenosine 5'-triphosphate [internal] -> L-Leucine [internal] + H+ [internal] + adenosine 5'-diphosphate [internal] + Phosphoric acid [internal]
   Genes: (braD [PA1073] and braC [PA1074] and braF [PA1071] and braE [PA1072] and braG [PA1070] and PA4913) or (PA1807 and PA1810 and PA1808 and PA1809) or (braD [PA1073] and braC [PA1074] and braF [PA1071] and braE [PA1072] and braG [PA1070])

348. TO1000107
   L-Leucine [external] + H+ [external] -> L-Leucine [internal] + H+ [internal]
   Genes: braB [PA1590] or PA3934 or lysP [PA4628] or braZ [PA1971] or PA0220

349. TO1100106
   Na [external] + trans-Butenedioic acid [external] -> trans-Butenedioic acid [internal] + Na [internal]
   Genes: pcaT [PA0229]

350. TO1101414
   Na [external] + Tetrathionic acid [external] -> Na [internal] + Tetrathionic acid [internal]
   Genes: PA3839

351. TI0001414
   Tetrathionic acid [internal] -> Tetrathionic acid [external]
   Genes: mscL [PA4614] or PA4394 or PA5022

352. TO0001414
   Tetrathionic acid [external] -> Tetrathionic acid [internal]
   Genes: PA0240 or opdK [PA4898] or mscL [PA4614] or PA1037

353. TR0001414
   Tetrathionic acid [internal] <-> Tetrathionic acid [external]
   Genes: oprO [PA3280] or hscA [PA3810] or oprP [PA3279] or dnaK [PA4761]

354. TZ2900056
   2 Tetrathionic acid [internal] + H+ [external] <-> H+ [internal] + 2 Tetrathionic acid [external]
   Genes: PA1951

355. TO1001414
   Tetrathionic acid [external] + H+ [external] -> H+ [internal] + Tetrathionic acid [internal]
   Genes: PA3839

356. TO1111684
   Na [external] + HX [external] -> Na [internal] + HX [internal]
   Genes: PA3839

357. TI0011684
   HX [internal] -> HX [external]
   Genes: mscL [PA4614] or PA4394 or PA5022

358. TO0011684
   HX [external] -> HX [internal]
   Genes: PA0240 or opdK [PA4898] or mscL [PA4614] or PA1037

359. TR0011684
   HX [internal] <-> HX [external]
   Genes: oprO [PA3280] or hscA [PA3810] or oprP [PA3279] or dnaK [PA4761]

360. TZ2900026
   2 HX [internal] + H+ [external] <-> H+ [internal] + 2 HX [external]
   Genes: PA1951

361. TO1011684
   H+ [external] + HX [external] -> HX [internal] + H+ [internal]
   Genes: PA3839

362. TO1100966
   Na [external] + bromide [external] -> Na [internal] + bromide [internal]
   Genes: PA3839

363. TI0000966
   bromide [internal] -> bromide [external]
   Genes: mscL [PA4614] or PA4394 or PA5022

364. TO0000966
   bromide [external] -> bromide [internal]
   Genes: PA0240 or opdK [PA4898] or mscL [PA4614] or PA1037

365. TR0000966
   bromide [internal] <-> bromide [external]
   Genes: oprO [PA3280] or hscA [PA3810] or oprP [PA3279] or dnaK [PA4761]

366. TZ2900046
   2 bromide [internal] + H+ [external] <-> 2 bromide [external] + H+ [internal]
   Genes: PA1951

367. TO1000966
   bromide [external] + H+ [external] -> bromide [internal] + H+ [internal]
   Genes: PA3839

368. TO1100098
   Na [external] + choline [external] -> Na [internal] + choline [internal]
   Genes: PA3933 or betT1 [PA5375]

369. TI2113267
   Na [external] + Parasterol [internal] -> Na [internal] + Parasterol [external]
   Genes: PA1361

370. TO1100075
   nitrite [external] + Na [external] -> nitrite [internal] + Na [internal]
   Genes: PA3839

371. TI0000075
   nitrite [internal] -> nitrite [external]
   Genes: mscL [PA4614] or PA4394 or PA5022

372. TO0000075
   nitrite [external] -> nitrite [internal]
   Genes: PA0240 or opdK [PA4898] or mscL [PA4614] or PA1037 or nasA [PA1783]

373. TZ2900036
   2 nitrite [internal] + H+ [external] <-> 2 nitrite [external] + H+ [internal]
   Genes: PA1951

374. TO1000075
   nitrite [external] + H+ [external] -> nitrite [internal] + H+ [internal]
   Genes: PA3839 or narK2 [PA3876]

375. TR0000075
   nitrite [internal] <-> nitrite [external]
   Genes: oprO [PA3280] or PA2777 or hscA [PA3810] or oprP [PA3279] or dnaK [PA4761]

376. TO1100081
   Na [external] + Hydrogen sulfite [external] -> Na [internal] + Hydrogen sulfite [internal]
   Genes: PA3839

377. TI0000081
   Hydrogen sulfite [internal] -> Hydrogen sulfite [external]
   Genes: mscL [PA4614] or PA4394 or PA5022

378. TO0000081
   Hydrogen sulfite [external] -> Hydrogen sulfite [internal]
   Genes: PA0240 or opdK [PA4898] or mscL [PA4614] or PA1037

379. TZ2900044
   2 Hydrogen sulfite [internal] + H+ [external] <-> 2 Hydrogen sulfite [external] + H+ [internal]
   Genes: PA1951

380. TO1000081
   Hydrogen sulfite [external] + H+ [external] -> Hydrogen sulfite [internal] + H+ [internal]
   Genes: PA3839

381. TR0000081
   Hydrogen sulfite [internal] <-> Hydrogen sulfite [external]
   Genes: oprO [PA3280] or hscA [PA3810] or oprP [PA3279] or dnaK [PA4761]

382. TO1103166
   hypophosphorous acid [external] + Na [external] -> Na [internal] + hypophosphorous acid [internal]
   Genes: PA3839

383. TI0003166
   hypophosphorous acid [internal] -> hypophosphorous acid [external]
   Genes: mscL [PA4614] or PA4394 or PA5022

384. TO0003166
   hypophosphorous acid [external] -> hypophosphorous acid [internal]
   Genes: PA0240 or opdK [PA4898] or mscL [PA4614] or PA1037

385. TZ2900045
   2 hypophosphorous acid [internal] + H+ [external] <-> 2 hypophosphorous acid [external] + H+ [internal]
   Genes: PA1951

386. TR0003166
   hypophosphorous acid [internal] <-> hypophosphorous acid [external]
   Genes: oprO [PA3280] or hscA [PA3810] or oprP [PA3279] or dnaK [PA4761]

387. TO1003166
   hypophosphorous acid [external] + H+ [external] -> H+ [internal] + hypophosphorous acid [internal]
   Genes: PA3839

388. TO1100268
   Na [external] + Thiosulfate [external] -> Na [internal] + Thiosulfate [internal]
   Genes: PA3839

389. TI0000268
   Thiosulfate [internal] -> Thiosulfate [external]
   Genes: mscL [PA4614] or PA4394 or PA5022

390. TR0000268
   Thiosulfate [internal] <-> Thiosulfate [external]
   Genes: oprO [PA3280] or hscA [PA3810] or oprP [PA3279] or dnaK [PA4761]

391. TO0000268
   Thiosulfate [external] -> Thiosulfate [internal]
   Genes: PA0240 or opdK [PA4898] or mscL [PA4614] or PA1037

392. TZ2900064
   2 Thiosulfate [internal] + H+ [external] <-> H+ [internal] + 2 Thiosulfate [external]
   Genes: PA1951

393. TO3000760
   Water [internal] + Adenosine 5'-triphosphate [internal] + Thiosulfate [external] -> Thiosulfate [internal] + adenosine 5'-diphosphate [internal] + Phosphoric acid [internal]
   Genes: sbp [PA0283] and cysP [PA1493] and cysW [PA0281] and cysT [PA0282] and cysA [PA0280]

394. TO1000268
   Thiosulfate [external] + H+ [external] -> H+ [internal] + Thiosulfate [internal]
   Genes: PA3839

395. TO1100239
   Na [external] + Hydrogen sulfide [external] -> Na [internal] + Hydrogen sulfide [internal]
   Genes: PA3839

396. TI0000239
   Hydrogen sulfide [internal] -> Hydrogen sulfide [external]
   Genes: mscL [PA4614] or PA4394 or PA5022

397. TR0000239
   Hydrogen sulfide [internal] <-> Hydrogen sulfide [external]
   Genes: oprO [PA3280] or hscA [PA3810] or oprP [PA3279] or dnaK [PA4761]

398. TO0000239
   Hydrogen sulfide [external] -> Hydrogen sulfide [internal]
   Genes: PA0240 or opdK [PA4898] or mscL [PA4614] or PA1037

399. TZ2900051
   2 Hydrogen sulfide [internal] + H+ [external] <-> 2 Hydrogen sulfide [external] + H+ [internal]
   Genes: PA1951

400. TO1000239
   Hydrogen sulfide [external] + H+ [external] -> Hydrogen sulfide [internal] + H+ [internal]
   Genes: PA3839

401. TO1100242
   Bicarbonate [external] + Na [external] -> Bicarbonate [internal] + Na [internal]
   Genes: PA3839

402. TI0000242
   Bicarbonate [internal] -> Bicarbonate [external]
   Genes: mscL [PA4614] or PA4394 or PA5022

403. TR0000242
   Bicarbonate [internal] <-> Bicarbonate [external]
   Genes: oprO [PA3280] or hscA [PA3810] or oprP [PA3279] or dnaK [PA4761]

404. TO0000242
   Bicarbonate [external] -> Bicarbonate [internal]
   Genes: PA0240 or opdK [PA4898] or mscL [PA4614] or PA1037

405. TZ2900058
   2 Bicarbonate [internal] + H+ [external] <-> 2 Bicarbonate [external] + H+ [internal]
   Genes: PA1951

406. TO1900005
   Bicarbonate [external] + Iodide [external] -> Bicarbonate [internal] + Iodide [internal]
   Genes: PA4676 or PA0103

407. TR0000534
   Iodide [internal] <-> Iodide [external]
   Genes: oprO [PA3280] or hscA [PA3810] or oprP [PA3279] or dnaK [PA4761]

408. TO1000534
   Iodide [external] + H+ [external] -> H+ [internal] + Iodide [internal]
   Genes: PA3839

409. TZ2900059
   2 Iodide [internal] + H+ [external] <-> H+ [internal] + 2 Iodide [external]
   Genes: PA1951

410. TO1100534
   Na [external] + Iodide [external] -> Na [internal] + Iodide [internal]
   Genes: PA3839

411. TI0000534
   Iodide [internal] -> Iodide [external]
   Genes: mscL [PA4614] or PA4394 or PA5022

412. TO0000534
   Iodide [external] -> Iodide [internal]
   Genes: PA0240 or opdK [PA4898] or mscL [PA4614] or PA1037

413. TO1900001
   sulfate [external] + Iodide [external] -> sulfate [internal] + Iodide [internal]
   Genes: PA4676 or PA0029 or PA1647 or PA2563

414. TI0000048
   sulfate [internal] -> sulfate [external]
   Genes: mscL [PA4614] or PA4394 or PA5022

415. TO1000048
   sulfate [external] + H+ [external] -> H+ [internal] + sulfate [internal]
   Genes: PA4676 or PA3839 or PA0029 or PA1647 or PA4292 or PA0450 or PA2563

416. TZ2900034
   2 sulfate [internal] + H+ [external] <-> 2 sulfate [external] + H+ [internal]
   Genes: PA1951

417. TO0000048
   sulfate [external] -> sulfate [internal]
   Genes: PA0240 or opdK [PA4898] or PA0846 or mscL [PA4614] or PA1037

418. TR0000048
   sulfate [internal] <-> sulfate [external]
   Genes: oprO [PA3280] or hscA [PA3810] or oprP [PA3279] or dnaK [PA4761]

419. TO1100048
   sulfate [external] + Na [external] -> Na [internal] + sulfate [internal]
   Genes: PA3839

420. TO3000761
   Water [internal] + sulfate [external] + Adenosine 5'-triphosphate [internal] -> adenosine 5'-diphosphate [internal] + Phosphoric acid [internal] + sulfate [internal]
   Genes: sbp [PA0283] and cysP [PA1493] and cysW [PA0281] and cysT [PA0282] and cysA [PA0280]

421. TO1000242
   Bicarbonate [external] + H+ [external] -> Bicarbonate [internal] + H+ [internal]
   Genes: PA3839

422. TO1100216
   chorismic acid [external] + Na [external] -> chorismic acid [internal] + Na [internal]
   Genes: pcaT [PA0229]

423. TR1900034
   chorismic acid [external] + 4 H+ [external] <-> chorismic acid [internal] + 4 H+ [internal]
   Genes: dctA [PA1183] or PA0119

424. TO1100209
   nitric acid [external] + Na [external] -> nitric acid [internal] + Na [internal]
   Genes: PA3839

425. TI0000209
   nitric acid [internal] -> nitric acid [external]
   Genes: mscL [PA4614] or PA4394 or PA5022

426. TR0000209
   nitric acid [internal] <-> nitric acid [external]
   Genes: oprO [PA3280] or hscA [PA3810] or oprP [PA3279] or dnaK [PA4761]

427. TO0000209
   nitric acid [external] -> nitric acid [internal]
   Genes: PA0240 or opdK [PA4898] or mscL [PA4614] or PA1037 or nasA [PA1783]

428. TZ2900038
   2 nitric acid [internal] + H+ [external] <-> 2 nitric acid [external] + H+ [internal]
   Genes: PA1951

429. TO1000209
   nitric acid [external] + H+ [external] -> nitric acid [internal] + H+ [internal]
   Genes: PA3839 or narK2 [PA3876]

430. TI6900210
   plastoquinol-9 [internal] + nitric acid [internal] + 2 H+ [internal] -> plastoquinone a [internal] + nitrite [internal] + OH- [internal] + 2 H+ [external]
   Genes: narG [PA3875] and narH [PA3874] and narI [PA3872]

431. TI0000001
   OH- [internal] -> OH- [external]
   Genes: mscL [PA4614] or PA4394 or PA5022

432. TO1000001
   OH- [external] + H+ [external] -> OH- [internal] + H+ [internal]
   Genes: PA3839

433. TI3000300
   OH- [internal] + Adenosine 5'-triphosphate [internal] + Cefoperazone [internal] -> Cefoperazone [external] + H+ [internal] + adenosine 5'-diphosphate [internal] + Phosphoric acid [internal]
   Genes: msbA [PA4997]

434. TO0004233
   Cefoperazone [external] -> Cefoperazone [internal]
   Genes: PA3362

435. TI2004233
   Cefoperazone [internal] + H+ [external] -> Cefoperazone [external] + H+ [internal]
   Genes: (oprM [PA0427] and mexA [PA0425] and mexB [PA0426]) or (oprM [PA0427] and PA2019 and PA2018) or (mexD [PA4598] and mexA [PA0425])

436. TI3000348
   Aklanonate [internal] + OH- [internal] + Adenosine 5'-triphosphate [internal] -> Aklanonate [external] + H+ [internal] + adenosine 5'-diphosphate [internal] + Phosphoric acid [internal]
   Genes: msbA [PA4997] or PA1113

437. TO3001415
   Aklanonate [external] + Water [internal] + Adenosine 5'-triphosphate [internal] -> Aklanonate [internal] + adenosine 5'-diphosphate [internal] + Phosphoric acid [internal]
   Genes: PA1113

438. TI2009173
   Aklanonate [internal] + H+ [external] -> Aklanonate [external] + H+ [internal]
   Genes: mexD [PA4598] and mexA [PA0425]

439. TO3001088
   OH- [internal] + Adenosine 5'-triphosphate [internal] + (S)-2,5-Diaminopentanoic acid [external] -> H+ [internal] + adenosine 5'-diphosphate [internal] + Phosphoric acid [internal] + (S)-2,5-Diaminopentanoic acid [internal]
   Genes: (hisM [PA2925] and hisQ [PA2924] and hisJ [PA2923] and PA3865 and aotP [PA0892]) or (aotQ [PA0889] and aotJ [PA0888] and aotP [PA0892] and aotM [PA0890]) or (PA1340 and PA1339 and PA1341 and PA1342)

440. TI0000064
   (S)-2,5-Diaminopentanoic acid [internal] -> (S)-2,5-Diaminopentanoic acid [external]
   Genes: PA4783

441. TO0000064
   (S)-2,5-Diaminopentanoic acid [external] -> (S)-2,5-Diaminopentanoic acid [internal]
   Genes: opdC [PA0162] or opdP [PA4501] or oprD [PA0958] or opdT [PA2505] or opdB [PA2700] or PA0189 or oprG [PA4067] or PA2760

442. TO2903043
   (S)-2,5-Diaminopentanoic acid [internal] + L-Arginine [external] -> L-Arginine [internal] + (S)-2,5-Diaminopentanoic acid [external]
   Genes: arcD [PA5170]

443. TI0000051
   L-Arginine [internal] -> L-Arginine [external]
   Genes: PA4783

444. TO1000051
   L-Arginine [external] + H+ [external] -> L-Arginine [internal] + H+ [internal]
   Genes: PA3934 or lysP [PA4628] or PA0220 or PA4981

445. TR2000051
   L-Arginine [internal] + H+ [external] <-> H+ [internal] + L-Arginine [external]
   Genes: PA1194 or arcD [PA5170] or PA1819

446. TO0000051
   L-Arginine [external] -> L-Arginine [internal]
   Genes: opdC [PA0162] or opdP [PA4501] or oprD [PA0958] or opdT [PA2505] or opdB [PA2700] or PA0189 or oprG [PA4067] or PA2760

447. TI2903797
   L-Arginine [internal] + d-ornithine [external] -> d-ornithine [internal] + L-Arginine [external]
   Genes: arcD [PA5170]

448. TO2903042
   d-ornithine [internal] + L-Arginine [external] -> L-Arginine [internal] + d-ornithine [external]
   Genes: arcD [PA5170]

449. TI2903798
   L-Arginine [internal] + (S)-2,5-Diaminopentanoic acid [external] -> (S)-2,5-Diaminopentanoic acid [internal] + L-Arginine [external]
   Genes: arcD [PA5170]

450. TR2900127
   (4-aminobutyl) guanidine [internal] + L-Arginine [external] <-> L-Arginine [internal] + (4-aminobutyl) guanidine [external]
   Genes: PA1819

451. TO3000155
   Water [internal] + Adenosine 5'-triphosphate [internal] + L-Arginine [external] -> L-Arginine [internal] + adenosine 5'-diphosphate [internal] + Phosphoric acid [internal]
   Genes: (hisM [PA2925] and hisQ [PA2924] and hisJ [PA2923] and PA3865 and aotP [PA0892]) or (PA5152 and PA5153 and PA5154 and PA5155) or (PA1807 and PA1810 and PA1808 and PA1809) or (aotQ [PA0889] and aotJ [PA0888] and aotP [PA0892] and aotM [PA0890]) or (PA1340 and PA1339 and PA1341 and PA1342)

452. TO1000404
   d-ornithine [external] + H+ [external] -> d-ornithine [internal] + H+ [internal]
   Genes: lysP [PA4628] or PA0220

453. TI0000404
   d-ornithine [internal] -> d-ornithine [external]
   Genes: PA4783

454. TO3001345
   Water [internal] + d-ornithine [external] + Adenosine 5'-triphosphate [internal] -> d-ornithine [internal] + adenosine 5'-diphosphate [internal] + Phosphoric acid [internal]
   Genes: aotQ [PA0889] and aotJ [PA0888] and aotP [PA0892] and aotM [PA0890]

455. TO0000404
   d-ornithine [external] -> d-ornithine [internal]
   Genes: opdC [PA0162] or opdP [PA4501] or oprD [PA0958] or opdT [PA2505] or opdB [PA2700] or PA0189 or oprG [PA4067] or PA2760

456. TO1000064
   (S)-2,5-Diaminopentanoic acid [external] + H+ [external] -> H+ [internal] + (S)-2,5-Diaminopentanoic acid [internal]
   Genes: lysP [PA4628] or PA0220

457. TO3001051
   OH- [internal] + Adenosine 5'-triphosphate [internal] + (s)-alpha-amino-beta-phenylpropionic acid [external] -> H+ [internal] + (s)-alpha-amino-beta-phenylpropionic acid [internal] + adenosine 5'-diphosphate [internal] + Phosphoric acid [internal]
   Genes: (braD [PA1073] and braC [PA1074] and braF [PA1071] and braE [PA1072] and braG [PA1070] and PA4913) or (PA1807 and PA1810 and PA1808 and PA1809)

458. TI0000066
   (s)-alpha-amino-beta-phenylpropionic acid [internal] -> (s)-alpha-amino-beta-phenylpropionic acid [external]
   Genes: PA4783

459. TO0000066
   (s)-alpha-amino-beta-phenylpropionic acid [external] -> (s)-alpha-amino-beta-phenylpropionic acid [internal]
   Genes: oprG [PA4067]

460. TR1000066
   (s)-alpha-amino-beta-phenylpropionic acid [external] + H+ [external] <-> (s)-alpha-amino-beta-phenylpropionic acid [internal] + H+ [internal]
   Genes: aroP1 [PA3000] or aroP2 [PA0866] or gabP [PA0129] or PA5097 or PA2079

461. TO1000066
   (s)-alpha-amino-beta-phenylpropionic acid [external] + H+ [external] -> H+ [internal] + (s)-alpha-amino-beta-phenylpropionic acid [internal]
   Genes: PA3934 or gabP [PA0129] or lysP [PA4628] or PA0220

462. TI9900041
   OH- [internal] + Adenosine 5'-triphosphate [internal] + polymyxin b [internal] -> H+ [internal] + adenosine 5'-diphosphate [internal] + polymyxin b [external] + Phosphoric acid [internal]
   Genes: pvdT [PA2390] and pvdR [PA2389]

463. TI9900043
   Bacitracin [internal] + OH- [internal] + Adenosine 5'-triphosphate [internal] -> Bacitracin [external] + H+ [internal] + adenosine 5'-diphosphate [internal] + Phosphoric acid [internal]
   Genes: pvdT [PA2390] and pvdR [PA2389]

464. TI9900044
   bacitracin a [internal] + OH- [internal] + Adenosine 5'-triphosphate [internal] -> bacitracin a [external] + H+ [internal] + adenosine 5'-diphosphate [internal] + Phosphoric acid [internal]
   Genes: pvdT [PA2390] and pvdR [PA2389]

465. TO3001999
   OH- [internal] + Adenosine 5'-triphosphate [internal] + Magnesium cation [external] -> H+ [internal] + Magnesium cation [internal] + adenosine 5'-diphosphate [internal] + Phosphoric acid [internal]
   Genes: mgtA [PA4825]

466. TZ3101452
   Water [internal] + Ni2+ [external] + Adenosine 5'-triphosphate [internal] + Magnesium cation [internal] -> Ni2+ [internal] + adenosine 5'-diphosphate [internal] + Phosphoric acid [internal] + Magnesium cation [external]
   Genes: mgtA [PA4825]